One subsystem of Path2Models BMID000000141287, a genome-scale metabolic model of Chlamydophila pneumoniae CWL029: 27 reactions and 29 genes.
The model assigns no subsystems; reactions are grouped by the KEGG pathway of their KEGG reaction, so a group may be only a fragment of its pathway. Arrows are two-way because the pipeline did not curate directions.

reaction | equation | compartment | EC | gene rule | PMID
D-fructose-1,6-bisphosphate D-glyceraldehyde-3-phosphate-lyase (glycerone-phosphate-forming) | D-fructofuranose 1,6-bisphosphate(4-) ⇌ D-glyceraldehyde 3-phosphate + glycerone phosphate | intracellular | 4.1.2.13 | CPn0281 or MetaCyc_GHEY_295_MONOMER | -
D-glyceraldehyde-3-phosphate:NAD+ oxidoreductase (phosphorylating) | H(+) + NADH(2-) + 3-phosphonato-D-glyceroyl phosphate(4-) ⇌ D-glyceraldehyde 3-phosphate + NAD(+) + phosphate | intracellular | 1.2.1.12, 1.2.1.13, 1.2.1.59 | CPn0624 | -
D-glyceraldehyde-3-phosphate aldose-ketose-isomerase | glycerone phosphate ⇌ D-glyceraldehyde 3-phosphate | intracellular | 5.3.1.1 | CPn1063 or MetaCyc_GHEY_1108_MONOMER | -
D-glyceraldehyde-3-phosphate:NADP+ oxidoreductase (phosphorylating) | H(+) + 3-phosphonato-D-glyceroyl phosphate(4-) + NADPH ⇌ NADP(+) + D-glyceraldehyde 3-phosphate + phosphate | intracellular | 1.2.1.13, 1.2.1.59 | CPn0624 or MetaCyc_GHEY_650_MONOMER | -
D-glyceraldehyde 3-phosphate:NADP+ oxidoreductase | H2O + NADP(+) + D-glyceraldehyde 3-phosphate ⇌ 2 H(+) + 3-phospho-D-glycerate + NADPH | intracellular | 1.2.1.9 | MetaCyc_GHEY_650_MONOMER | -
2-Phospho-D-glycerate 2,3-phosphomutase | 3-phospho-D-glycerate ⇌ 2-phospho-D-glycerate | intracellular | 5.4.2.1, 5.4.2.4 | CPn0863 or MetaCyc_GHEY_899_MONOMER | -
2-phospho-D-glycerate hydro-lyase (phosphoenolpyruvate-forming) | H2O + phosphoenolpyruvate ⇌ 2-phospho-D-glycerate | intracellular | 4.2.1.11 | CPn0800 or MetaCyc_GHEY_835_MONOMER | -
ATP:3-phospho-D-glycerate 1-phosphotransferase | 3-phosphonato-D-glyceroyl phosphate(4-) + ADP ⇌ 3-phospho-D-glycerate + ATP | intracellular | 2.7.2.3 | CPn0679 or MetaCyc_GHEY_706_MONOMER | -
enzyme N6-(dihydrolipoyl)lysine:NAD+ oxidoreductase | H(+) + NADH(2-) + Enzyme N6-(lipoyl)lysine ⇌ dihydrolipoylprotein + NAD(+) | intracellular | 1.8.1.4 | CPn0833 or CPn0377 or CPn0378 or CPn0527 or CPn0033 or CPn0304 or CPn0305 or CPn0306 | -
acetyl-CoA:enzyme N6-(dihydrolipoyl)lysine S-acetyltransferase | dihydrolipoylprotein + acetyl-CoA(4-) ⇌ CoA + [Dihydrolipoyllysine-residue acetyltransferase] S-acetyldihydrolipoyllysine | intracellular | 2.3.1.12 | CPn0306 or CPn0304 or CPn0305 or CPn0833 | -
R03270 | H(+) + [Dihydrolipoyllysine-residue acetyltransferase] S-acetyldihydrolipoyllysine + Thiamine diphosphate ⇌ 2-Hydroxyethyl-ThPP + Enzyme N6-(lipoyl)lysine | intracellular | 1.2.4.1 | CPn0304 or CPn0305 or CPn0306 or CPn0833 | -
pyruvate:thiamin diphosphate acetaldehydetransferase (decarboxylating) | H(+) + H(+) + pyruvate + Thiamine diphosphate ⇌ CO(2) + 2-Hydroxyethyl-ThPP | intracellular | 1.2.4.1, 2.2.1.6, 4.1.1.1 | CPn0304 or CPn0305 or CPn0306 or CPn0833 or MetaCyc_GHEY_319_MONOMER | -
GTP:oxaloacetate carboxy-lyase (adding GTP;phosphoenolpyruvate-forming) | H(+) + oxaloacetate + GTP ⇌ CO(2) + GDP(2-) + phosphoenolpyruvate | intracellular | 4.1.1.32 | CPn0851 or MetaCyc_GHEY_887_MONOMER | -
ITP:oxaloacetate carboxy-lyase (adding ITP; phosphoenolpyruvate-forming) | H(+) + CO(2) + phosphoenolpyruvate + IDP ⇌ ITP(3-) + oxaloacetate | intracellular | 4.1.1.32, 4.1.1.49 | CPn0851 | -
ATP:oxaloacetate carboxy-lyase (transphosphorylating;phosphoenolpyruvate-forming) | CO(2) + ADP + phosphoenolpyruvate ⇌ ATP + oxaloacetate | intracellular | 4.1.1.49 | CPn0851 | -
pyruvate:ferredoxin 2-oxidoreductase (CoA-acetylating) | H(+) + CO(2) + reduced ferredoxin + acetyl-CoA(4-) ⇌ CoA + oxidized ferredoxin + pyruvate | intracellular | 1.2.7.-, 1.2.7.1 | CPn0304 or CPn0305 or CPn0306 or CPn0833 | -
ATP:pyruvate 2-O-phosphotransferase | pyruvate + ATP ⇌ H(+) + ADP + phosphoenolpyruvate | intracellular | 2.7.1.40 | CPn0097 or CPn0619 or MetaCyc_GHEY_100_MONOMER | -
(S)-Lactate:NAD+ oxidoreductase | H(+) + NADH(2-) + pyruvate ⇌ (S)-lactate + NAD(+) | intracellular | 1.1.1.27 | - | -
ATP:D-fructose-6-phosphate 1-phosphotransferase | H(+) + D-fructofuranose 1,6-bisphosphate(4-) + ADP ⇌ ATP + beta-D-fructofuranose 6-phosphate(2-) | intracellular | 2.7.1.11 | CPn0208 | -
alpha-D-Glucose 6-phosphate ketol-isomerase | beta-D-fructofuranose 6-phosphate(2-) ⇌ alpha-D-glucose 6-phosphate(2-) | intracellular | 5.3.1.9 | CPn1025 or MetaCyc_GHEY_1070_MONOMER | -
alpha-D-Glucose 6-phosphate ketol-isomerase | alpha-D-glucose 6-phosphate(2-) ⇌ beta-D-glucose 6-phosphate(2-) | intracellular | 5.1.3.15, 5.3.1.9 | CPn1025 | -
D-glucose-6-phosphate aldose-ketose-isomerase | beta-D-fructofuranose 6-phosphate(2-) ⇌ beta-D-glucose 6-phosphate(2-) | intracellular | 5.3.1.9 | CPn1025 or MetaCyc_GHEY_1070_MONOMER | -
ATP:beta-D-glucose 6-phosphotransferase | H(+) + beta-D-glucose 6-phosphate(2-) + ADP ⇌ beta-D-glucose + ATP | intracellular | 2.7.1.1, 2.7.1.2 | - | -
D-glucose 1-epimerase | beta-D-glucose ⇌ alpha-D-glucose | intracellular | 5.1.3.3 | - | -
alpha-D-Glucose 1-phosphate 1,6-phosphomutase | alpha-D-glucose 6-phosphate(2-) ⇌ alpha-D-glucose 1-phosphate(2-) | intracellular | 5.4.2.10, 5.4.2.2, 5.4.2.5, 5.4.2.6, 5.4.2.8 | - | -
D-Fructose-1,6-bisphosphate 1-phosphohydrolase | H2O + D-fructofuranose 1,6-bisphosphate(4-) ⇌ beta-D-fructofuranose 6-phosphate(2-) + phosphate | intracellular | 3.1.3.11 | CPn0208 | -
ADP:D-fructose-6-phosphate 1-phosphotransferase | H(+) + AMP + D-fructofuranose 1,6-bisphosphate(4-) ⇌ ADP + beta-D-fructofuranose 6-phosphate(2-) | intracellular | 2.7.1.146 | CPn0208 | -

Genes: CPn0281, MetaCyc_GHEY_295_MONOMER, CPn0304, CPn0305, CPn0306, CPn0833, MetaCyc_GHEY_319_MONOMER, CPn0097, CPn0619, MetaCyc_GHEY_100_MONOMER, CPn0800, MetaCyc_GHEY_835_MONOMER, CPn0863, MetaCyc_GHEY_899_MONOMER, CPn0624, CPn1063, MetaCyc_GHEY_1108_MONOMER, CPn0208, CPn1025, MetaCyc_GHEY_1070_MONOMER, CPn0377, CPn0378, CPn0527, CPn0033, CPn0679, MetaCyc_GHEY_706_MONOMER, CPn0851, MetaCyc_GHEY_887_MONOMER, MetaCyc_GHEY_650_MONOMER

Subsystem: Glycolysis / Gluconeogenesis